Kineococcus radiotolerans SRS30216 SEED model (ModelSEED/ProjectNotebooks): Serine Biosynthesis
Organism: Kineococcus radiotolerans SRS30216 = ATCC BAA-149
3 reactions and 8 genes.

reaction | equation | compartment | EC | gene rule | PMID
rxn01101: 3-Phospho-D-glycerate:NAD+ 2-oxidoreductase | NAD + 3-Phosphoglycerate ⇌ NADH + H+ + 3-Phosphonooxypyruvate | cytosol | 1.1.1.95 | (peg.1401) or (peg.3521) or (peg.3551) or (peg.3819) or (peg.3978) | -
rxn02914: 3-Phosphoserine:2-oxoglutarate aminotransferase | 2-Oxoglutarate + phosphoserine ⇌ L-Glutamate + 3-Phosphonooxypyruvate | cytosol | 2.6.1.52 | peg.3846 | -
rxn00420: L-O-Phosphoserine phosphohydrolase | H2O + phosphoserine → Phosphate + L-Serine + H+ | cytosol | 3.1.3.3 | (peg.3993) or (peg.585) | -

Genes: peg.1401, peg.3521, peg.3551, peg.3819, peg.3978, peg.3846, peg.3993, peg.585